Fatty acid synthesis in Salmonella enterica subsp enterica serovar Enteritidis str 485549 17
Subsystem of AGORA2 Salmonella enterica subsp enterica serovar Enteritidis str 485549 17, a genome-scale metabolic model of Salmonella enterica subsp enterica serovar Enteritidis str 485549 17, version 2.01. It holds 127 reactions and 8 genes.

- 10-methyl-trans-undec-2-enoyl-ACP + H+ + NADH => 10-methyl-undecanoyl-ACP + NAD+ in the cytosol. 10-methyl-trans-undec-2-enoyl-ACPNAD+ oxidoreductase (A-specific) (EC 1.3.1.9), encoded by SEEE4917_RS34125.
- 10-methyl-undecanoyl-ACP + H+ + Malonyl-[acyl-carrier protein] => 12-methyl-3-oxo-tridecanoyl-ACP + acyl carrier protein + CO2 in the cytosol. 10-methyl-undecanoyl-ACPmalonyl-[acyl-carrier-protein] C-acyltransferase (decarboxylating) (EC 2.3.1.41), encoded by SEEE4917_RS36715 and SEEE4917_RS36735.
- 12-methyl-3-oxo-tridecanoyl-ACP + H+ + NADPH <=> 12-methyl-3-hydroxy-tridecanoyl-ACP + NADP+ in the cytosol. 12-methyl-3-oxo-tridecanoyl-ACPNADP+ oxidoreductase (EC 1.1.1.100), encoded by SEEE4917_RS36725.
- acyl carrier protein + CO2 + H2O + Myristoyl-ACP (n-C14:0ACP) + 2 NADP+ => Dodecanoyl-ACP (n-C12:0ACP) + 3 H+ + Malonyl-[acyl-carrier protein] + 2 NADPH in the cytosol. Fatty-acyl-ACP synthase (n-C14:0ACP), reversed, no gene assigned.
- Dodecanoyl-ACP (n-C12:0ACP) + H+ + Malonyl-[acyl-carrier protein] => 3-Oxotetradecanoyl-[acyl-carrier protein] + acyl carrier protein + CO2 in the cytosol. 3-oxoacyl-[acyl-carrier-protein] synthase (n-C14:0) (EC 2.3.1.41), encoded by (SEEE4917_RS36715 and SEEE4917_RS36735) or SEEE4917_RS25765.
- 3-Oxotetradecanoyl-[acyl-carrier protein] + H+ + NADPH <=> (R)-3-Hydroxytetradecanoyl-[acyl-carrier protein] + NADP+ in the cytosol. 3-oxoacyl-[acyl-carrier-protein] reductase (n-C14:0) (EC 1.1.1.100), encoded by SEEE4917_RS36725.
- (R)-3-Hydroxytetradecanoyl-[acyl-carrier protein] => H2O + trans-Tetradec-2-enoyl-[acyl-carrier protein] in the cytosol. 3-hydroxyacyl-[acyl-carrier-protein] dehydratase (n-C14:0) (EC 4.2.1.59), no gene assigned.
- H+ + NADH + trans-Tetradec-2-enoyl-[acyl-carrier protein] => Myristoyl-ACP (n-C14:0ACP) + NAD+ in the cytosol. enoyl-[acyl-carrier-protein] reductase (NADH) (n-C14:0) (EC 1.3.1.9), encoded by SEEE4917_RS34125.
- H+ + Malonyl-[acyl-carrier protein] + Myristoyl-ACP (n-C14:0ACP) => 3-Oxohexadecanoyl-[acyl-carrier protein] + acyl carrier protein + CO2 in the cytosol. 3-oxoacyl-[acyl-carrier-protein] synthase (n-C16:0) (EC 2.3.1.41), encoded by (SEEE4917_RS36735 and SEEE4917_RS36715) or SEEE4917_RS25765.
- 3-Oxohexadecanoyl-[acyl-carrier protein] + H+ + NADPH <=> R-3-hydroxypalmitoyl-[acyl-carrier protein] + NADP+ in the cytosol. 3-oxoacyl-[acyl-carrier-protein] reductase (n-C16:0) (EC 1.1.1.100), encoded by SEEE4917_RS36725.
- R-3-hydroxypalmitoyl-[acyl-carrier protein] => H2O + trans-Hexadec-2-enoyl-[acyl-carrier protein] in the cytosol. 3-hydroxyacyl-[acyl-carrier-protein] dehydratase (n-C16:0) (EC 4.2.1.59), no gene assigned.
- H+ + NADH + trans-Hexadec-2-enoyl-[acyl-carrier protein] => NAD+ + Palmitoyl-ACP (n-C16:0ACP) in the cytosol. enoyl-[acyl-carrier-protein] reductase (NADH) (n-C16:0) (EC 1.3.1.9), encoded by SEEE4917_RS34125.
- H+ + Malonyl-[acyl-carrier protein] + Palmitoyl-ACP (n-C16:0ACP) => 3-Oxooctadecanoyl-[acyl-carrier protein] + acyl carrier protein + CO2 in the cytosol. 3-oxoacyl-[acyl-carrier-protein] synthase (n-C18:0) (EC 2.3.1.41), encoded by SEEE4917_RS36735 and SEEE4917_RS36715.
- 3-Oxooctadecanoyl-[acyl-carrier protein] + H+ + NADPH <=> (R)-3-Hydroxyoctadecanoyl-[acyl-carrier protein] + NADP+ in the cytosol. 3-oxoacyl-[acyl-carrier-protein] reductase (n-C18:0) (EC 1.1.1.100), encoded by SEEE4917_RS36725.
- (R)-3-Hydroxyoctadecanoyl-[acyl-carrier protein] => H2O + trans-octadec-2-enoyl-[acyl-carrier protein] in the cytosol. 3-hydroxyacyl-[acyl-carrier-protein] dehydratase (n-C18:0) (EC 4.2.1.59), no gene assigned.
- H+ + NADH + trans-octadec-2-enoyl-[acyl-carrier protein] => NAD+ + Octadecanoyl-ACP (n-C18:0ACP) in the cytosol. enoyl-[acyl-carrier-protein] reductase (NADH) (n-C18:0) (EC 1.3.1.9), encoded by SEEE4917_RS34125.
- H+ + Malonyl-[acyl-carrier protein] + Octanoyl-ACP (n-C8:0ACP) => 3-Oxodecanoyl-[acyl-carrier protein] + acyl carrier protein + CO2 in the cytosol. 3-oxoacyl-[acyl-carrier-protein] synthase (n-C10:0) (EC 2.3.1.41), encoded by (SEEE4917_RS36735 and SEEE4917_RS36715) or SEEE4917_RS25765.
- 3-Oxodecanoyl-[acyl-carrier protein] + H+ + NADPH <=> (R)-3-Hydroxydecanoyl-[acyl-carrier protein] + NADP+ in the cytosol. 3-oxoacyl-[acyl-carrier-protein] reductase (n-C10:0) (EC 1.1.1.100), encoded by SEEE4917_RS36725.
- (R)-3-Hydroxydecanoyl-[acyl-carrier protein] => H2O + trans-Dec-2-enoyl-[acyl-carrier protein] in the cytosol. 3-hydroxyacyl-[acyl-carrier-protein] dehydratase (n-C10:0) (EC 4.2.1.59), no gene assigned.
- H+ + NADH + trans-Dec-2-enoyl-[acyl-carrier protein] => Decanoyl-ACP (n-C10:0ACP) + NAD+ in the cytosol. enoyl-[acyl-carrier-protein] reductase (NADH) (n-C10:0) (EC 1.3.1.9), encoded by SEEE4917_RS34125.
- Decanoyl-ACP (n-C10:0ACP) + H+ + Malonyl-[acyl-carrier protein] => 3-Oxododecanoyl-[acyl-carrier protein] + acyl carrier protein + CO2 in the cytosol. 3-oxoacyl-[acyl-carrier-protein] synthase (n-C12:0) (EC 2.3.1.41), encoded by (SEEE4917_RS36735 and SEEE4917_RS36715) or SEEE4917_RS25765.
- 3-Oxododecanoyl-[acyl-carrier protein] + H+ + NADPH <=> (R)-3-Hydroxydodecanoyl-[acyl-carrier protein] + NADP+ in the cytosol. 3-oxoacyl-[acyl-carrier-protein] reductase (n-C12:0) (EC 1.1.1.100), encoded by SEEE4917_RS36725.
- (R)-3-Hydroxydodecanoyl-[acyl-carrier protein] => H2O + trans-Dodec-2-enoyl-[acyl-carrier protein] in the cytosol. 3-hydroxyacyl-[acyl-carrier-protein] dehydratase (n-C12:0) (EC 4.2.1.59), no gene assigned.
- H+ + NADH + trans-Dodec-2-enoyl-[acyl-carrier protein] => Dodecanoyl-ACP (n-C12:0ACP) + NAD+ in the cytosol. enoyl-[acyl-carrier-protein] reductase (NADH) (n-C12:0) (EC 1.3.1.9), encoded by SEEE4917_RS34125.
- 10-methyl-dodecanoyl-ACP + H+ + Malonyl-[acyl-carrier protein] => 12-methyl-3-oxo-tetra-decanoyl-ACP + acyl carrier protein + CO2 in the cytosol. 10-methyl-dodecanoyl-ACPmalonyl-[acyl-carrier-protein] C-acyltransferase (decarboxylating) (EC 2.3.1.41), encoded by SEEE4917_RS36735 and SEEE4917_RS36715.
- 12-methyl-3-oxo-tetra-decanoyl-ACP + H+ + NADPH <=> 12-methyl-3-hydroxy-tetra-decanoyl-ACP + NADP+ in the cytosol. 12-methyl-3-oxo-tetra-decanoyl-ACPNADP+ oxidoreductase (EC 1.1.1.100), encoded by SEEE4917_RS36725.
- 12-methyl-3-hydroxy-tetra-decanoyl-ACP => 12-methyl-trans-tetra-dec-2-enoyl-ACP + H2O in the cytosol. 12-methyl-3-hydroxy-tetra-decanoyl-ACP hydro-lyase (EC 4.2.1.59), no gene assigned.
- 12-methyl-trans-tetra-dec-2-enoyl-ACP + H+ + NADH => 12-methyl-tetra-decanoyl-ACP + NAD+ in the cytosol. 12-methyl-trans-tetra-dec-2-enoyl-ACPNAD+ oxidoreductase (A-specific) (EC 1.3.1.9), encoded by SEEE4917_RS34125.
- 12-methyl-tetra-decanoyl-ACP + H+ + Malonyl-[acyl-carrier protein] => 14-methyl-3-oxo-hexa-decanoyl-ACP + acyl carrier protein + CO2 in the cytosol. 12-methyl-tetra-decanoyl-ACPmalonyl-[acyl-carrier-protein] C-acyltransferase (decarboxylating) (EC 2.3.1.41), encoded by SEEE4917_RS36715 and SEEE4917_RS36735.
- 14-methyl-3-oxo-hexa-decanoyl-ACP + H+ + NADPH <=> 14-methyl-3-hydroxy-hexa-decanoyl-ACP + NADP+ in the cytosol. 14-methyl-3-oxo-hexa-decanoyl-ACPNADP+ oxidoreductase (EC 1.1.1.100), encoded by SEEE4917_RS36725.
- 14-methyl-3-hydroxy-hexa-decanoyl-ACP => 14-methyl-trans-hexa-dec-2-enoyl-ACP + H2O in the cytosol. 14-methyl-3-hydroxy-hexa-decanoyl-ACP hydro-lyase (EC 4.2.1.59), no gene assigned.
- 14-methyl-trans-hexa-dec-2-enoyl-ACP + H+ + NADH => 14-methyl-hexa-decanoyl-ACP + NAD+ in the cytosol. 14-methyl-trans-hexa-dec-2-enoyl-ACPNAD+ oxidoreductase (A-specific) (EC 1.3.1.9), encoded by SEEE4917_RS34125.
- 11-methyl-dodecanoyl-ACP + H+ + Malonyl-[acyl-carrier protein] => 13-methyl-3-oxo-tetra-decanoyl-ACP + acyl carrier protein + CO2 in the cytosol. 11-methyl-dodecanoyl-ACPmalonyl-[acyl-carrier-protein] C-acyltransferase (decarboxylating) (EC 2.3.1.41), encoded by SEEE4917_RS36715 and SEEE4917_RS36735.
- 13-methyl-3-oxo-tetra-decanoyl-ACP + H+ + NADPH <=> 13-methyl-3-hydroxy-tetra-decanoyl-ACP + NADP+ in the cytosol. 13-methyl-3-oxo-tetra-decanoyl-ACPNADP+ oxidoreductase (EC 1.1.1.100), encoded by SEEE4917_RS36725.
- 13-methyl-3-hydroxy-tetra-decanoyl-ACP => 13-methyl-trans-tetra-dec-2-enoyl-ACP + H2O in the cytosol. 13-methyl-3-hydroxy-tetra-decanoyl-ACP hydro-lyase (EC 4.2.1.59), no gene assigned.
- 13-methyl-trans-tetra-dec-2-enoyl-ACP + H+ + NADH => 13-methyl-tetra-decanoyl-ACP + NAD+ in the cytosol. 13-methyl-trans-tetra-dec-2-enoyl-ACPNAD+ oxidoreductase (A-specific) (EC 1.3.1.9), encoded by SEEE4917_RS34125.
- 13-methyl-tetra-decanoyl-ACP + H+ + Malonyl-[acyl-carrier protein] => 15-methyl-3-oxo-hexa-decanoyl-ACP + acyl carrier protein + CO2 in the cytosol. 13-methyl-tetra-decanoyl-ACPmalonyl-[acyl-carrier-protein] C-acyltransferase (decarboxylating) (EC 2.3.1.41), encoded by SEEE4917_RS36715 and SEEE4917_RS36735.
- 15-methyl-3-oxo-hexa-decanoyl-ACP + H+ + NADPH <=> 15-methyl-3-hydroxy-hexa-decanoyl-ACP + NADP+ in the cytosol. 15-methyl-3-oxo-hexa-decanoyl-ACPNADP+ oxidoreductase (EC 1.1.1.100), encoded by SEEE4917_RS36725.
- 15-methyl-3-hydroxy-hexa-decanoyl-ACP => 15-methyl-trans-hexa-dec-2-enoyl-ACP + H2O in the cytosol. 15-methyl-3-hydroxy-hexa-decanoyl-ACP hydro-lyase (EC 4.2.1.59), no gene assigned.
- 15-methyl-trans-hexa-dec-2-enoyl-ACP + H+ + NADH => 15-methyl-hexa-decanoyl-ACP + NAD+ in the cytosol. 15-methyl-trans-hexa-dec-2-enoyl-ACPNAD+ oxidoreductase (A-specific) (EC 1.3.1.9), encoded by SEEE4917_RS34125.
- 12-methyl-tridecanoyl-ACP + H+ + Malonyl-[acyl-carrier protein] => 14-methyl-3-oxo-pentadecanoyl-ACP + acyl carrier protein + CO2 in the cytosol. 12-methyl-tridecanoyl-ACPmalonyl-[acyl-carrier-protein] C-acyltransferase (decarboxylating) (EC 2.3.1.41), encoded by SEEE4917_RS36715 and SEEE4917_RS36735.
- 14-methyl-3-oxo-pentadecanoyl-ACP + H+ + NADPH <=> 14-methyl-3-hydroxy-pentadecanoyl-ACP + NADP+ in the cytosol. 14-methyl-3-oxo-pentadecanoyl-ACPNADP+ oxidoreductase (EC 1.1.1.100), encoded by SEEE4917_RS36725.
- 2-methylpropionyl-ACP,isobutyryl-ACP + H+ + Malonyl-[acyl-carrier protein] => 4-methyl-3-oxo-pentanoyl-ACP + acyl carrier protein + CO2 in the cytosol. 2-methylpropionyl-ACPmalonyl-[acyl-carrier-protein] C-acyltransferase (decarboxylating) (EC 2.3.1.41), encoded by SEEE4917_RS36715 and SEEE4917_RS36735.
- 4-methyl-3-oxo-pentanoyl-ACP + H+ + NADPH <=> 4-methyl-3-hydroxy-pentanoyl-ACP + NADP+ in the cytosol. 4-methyl-3-oxo-pentanoyl-ACPNADP+ oxidoreductase (EC 1.1.1.100), encoded by SEEE4917_RS36725.
- 3-methylbutanoyl-ACP,isovaleryl-ACP + H+ + Malonyl-[acyl-carrier protein] => 5-methyl-3-oxo-hexanoyl-ACP + acyl carrier protein + CO2 in the cytosol. 3-methylbutanoyl-ACPmalonyl-[acyl-carrier-protein] C-acyltransferase (decarboxylating) (EC 2.3.1.41), encoded by SEEE4917_RS36735 and SEEE4917_RS36715.
- 5-methyl-3-oxo-hexanoyl-ACP + H+ + NADPH <=> 5-methyl-3-hydroxy-hexanoyl-ACP + NADP+ in the cytosol. 5-methyl-3-oxo-hexanoyl-ACPNADP+ oxidoreductase (EC 1.1.1.100), encoded by SEEE4917_RS36725.
- 5-methyl-3-hydroxy-hexanoyl-ACP => 5-methyl-trans-hex-2-enoyl-ACP + H2O in the cytosol. 5-methyl-3-hydroxy-hexanoyl-ACP hydro-lyase (EC 4.2.1.59), no gene assigned.
- 5-methyl-trans-hex-2-enoyl-ACP + H+ + NADH => 5-methyl-hexanoyl-ACP + NAD+ in the cytosol. 5-methyl-trans-hex-2-enoyl-ACPNAD+ oxidoreductase (A-specific) (EC 1.3.1.9), encoded by SEEE4917_RS34125.
- 5-methyl-hexanoyl-ACP + H+ + Malonyl-[acyl-carrier protein] => 7-methyl-3-oxo-octanoyl-ACP + acyl carrier protein + CO2 in the cytosol. 5-methyl-hexanoyl-ACPmalonyl-[acyl-carrier-protein] C-acyltransferase (decarboxylating) (EC 2.3.1.41), encoded by SEEE4917_RS36735 and SEEE4917_RS36715.
- 7-methyl-3-oxo-octanoyl-ACP + H+ + NADPH <=> 7-methyl-3-hydroxy-octanoyl-ACP + NADP+ in the cytosol. 7-methyl-3-oxo-octanoyl-ACPNADP+ oxidoreductase (EC 1.1.1.100), encoded by SEEE4917_RS36725.
- 7-methyl-3-hydroxy-octanoyl-ACP => 7-methyl-trans-oct-2-enoyl-ACP + H2O in the cytosol. 7-methyl-3-hydroxy-octanoyl-ACP hydro-lyase (EC 4.2.1.59), no gene assigned.
- 7-methyl-trans-oct-2-enoyl-ACP + H+ + NADH => 7-methyl-octanoyl-ACP + NAD+ in the cytosol. 7-methyl-trans-oct-2-enoyl-ACPNAD+ oxidoreductase (A-specific) (EC 1.3.1.9), encoded by SEEE4917_RS34125.
- 7-methyl-octanoyl-ACP + H+ + Malonyl-[acyl-carrier protein] => 9-methyl-3-oxo-decanoyl-ACP + acyl carrier protein + CO2 in the cytosol. 7-methyl-octanoyl-ACPmalonyl-[acyl-carrier-protein] C-acyltransferase (decarboxylating) (EC 2.3.1.41), encoded by SEEE4917_RS36735 and SEEE4917_RS36715.
- 9-methyl-3-oxo-decanoyl-ACP + H+ + NADPH <=> 9-methyl-3-hydroxy-decanoyl-ACP + NADP+ in the cytosol. 9-methyl-3-oxo-decanoyl-ACPNADP+ oxidoreductase (EC 1.1.1.100), encoded by SEEE4917_RS36725.
- 9-methyl-3-hydroxy-decanoyl-ACP => 9-methyl-trans-dec-2-enoyl-ACP + H2O in the cytosol. 9-methyl-3-hydroxy-decanoyl-ACP hydro-lyase (EC 4.2.1.59), no gene assigned.
- 9-methyl-trans-dec-2-enoyl-ACP + H+ + NADH => 9-methyl-decanoyl-ACP + NAD+ in the cytosol. 9-methyl-trans-dec-2-enoyl-ACPNAD+ oxidoreductase (A-specific) (EC 1.3.1.9), encoded by SEEE4917_RS34125.
- 9-methyl-decanoyl-ACP + H+ + Malonyl-[acyl-carrier protein] => 11-methyl-3-oxo-dodecanoyl-ACP + acyl carrier protein + CO2 in the cytosol. 9-methyl-decanoyl-ACPmalonyl-[acyl-carrier-protein] C-acyltransferase (decarboxylating) (EC 2.3.1.41), encoded by SEEE4917_RS36735 and SEEE4917_RS36715.
- 11-methyl-3-oxo-dodecanoyl-ACP + H+ + NADPH <=> 11-methyl-3-hydroxy-dodecanoyl-ACP + NADP+ in the cytosol. 11-methyl-3-oxo-dodecanoyl-ACPNADP+ oxidoreductase (EC 1.1.1.100), encoded by SEEE4917_RS36725.
- 11-methyl-3-hydroxy-dodecanoyl-ACP => 11-methyl-trans-dodec-2-enoyl-ACP + H2O in the cytosol. 11-methyl-3-hydroxy-dodecanoyl-ACP hydro-lyase (EC 4.2.1.59), no gene assigned.
- 11-methyl-trans-dodec-2-enoyl-ACP + H+ + NADH => 11-methyl-dodecanoyl-ACP + NAD+ in the cytosol. 11-methyl-trans-dodec-2-enoyl-ACPNAD+ oxidoreductase (A-specific) (EC 1.3.1.9), encoded by SEEE4917_RS34125.
- 2-methylbutanoyl-ACP,2-methylbutyryl-ACP + H+ + Malonyl-[acyl-carrier protein] => 4-methyl-3-oxo-hexanoyl-ACP + acyl carrier protein + CO2 in the cytosol. 4-methyl-3-oxo-hexanoyl-ACPmalonyl-[acyl-carrier-protein] C-acyltransferase (decarboxylating) (EC 2.3.1.41), encoded by SEEE4917_RS36735 and SEEE4917_RS36715.
- 4-methyl-3-oxo-hexanoyl-ACP + H+ + NADPH <=> 4-methyl-3-hydroxy-hexanoyl-ACP + NADP+ in the cytosol. 4-methyl-3-oxo-hexanoyl-ACPNADP+ oxidoreductase (EC 1.1.1.100), encoded by SEEE4917_RS36725.
- 4-methyl-3-hydroxy-hexanoyl-ACP => 4-methyl-trans-hex-2-enoyl-ACP + H2O in the cytosol. 4-methyl-3-hydroxy-hexanoyl-ACP hydro-lyase (EC 4.2.1.59), no gene assigned.
- 4-methyl-trans-hex-2-enoyl-ACP + H+ + NADH => 4-methyl-hexanoyl-ACP + NAD+ in the cytosol. 4-methyl-trans-hex-2-enoyl-ACPNAD+ oxidoreductase (A-specific) (EC 1.3.1.9), encoded by SEEE4917_RS34125.
- 4-methyl-hexanoyl-ACP + H+ + Malonyl-[acyl-carrier protein] => 6-methyl-3-oxo-octanoyl-ACP + acyl carrier protein + CO2 in the cytosol. 4-methyl-hexanoyl-ACPmalonyl-[acyl-carrier-protein] C-acyltransferase (decarboxylating) (EC 2.3.1.41), encoded by SEEE4917_RS36735 and SEEE4917_RS36715.
- 6-methyl-3-oxo-octanoyl-ACP + H+ + NADPH <=> 6-methyl-3-hydroxy-octanoyl-ACP + NADP+ in the cytosol. 6-methyl-3-oxo-octanoyl-ACPNADP+ oxidoreductase (EC 1.1.1.100), encoded by SEEE4917_RS36725.
- 6-methyl-3-hydroxy-octanoyl-ACP => 6-methyl-trans-oct-2-enoyl-ACP + H2O in the cytosol. 6-methyl-3-hydroxy-octanoyl-ACP hydro-lyase (EC 4.2.1.59), no gene assigned.
- 6-methyl-trans-oct-2-enoyl-ACP + H+ + NADH => 6-methyl-octanoyl-ACP + NAD+ in the cytosol. 6-methyl-trans-oct-2-enoyl-ACPNAD+ oxidoreductase (A-specific) (EC 1.3.1.9), encoded by SEEE4917_RS34125.
- 6-methyl-octanoyl-ACP + H+ + Malonyl-[acyl-carrier protein] => 8-methyl-3-oxo-decanoyl-ACP + acyl carrier protein + CO2 in the cytosol. 6-methyl-octanoyl-ACPmalonyl-[acyl-carrier-protein] C-acyltransferase (decarboxylating) (EC 2.3.1.41), encoded by SEEE4917_RS36735 and SEEE4917_RS36715.
- 8-methyl-3-oxo-decanoyl-ACP + H+ + NADPH <=> 8-methyl-3-hydroxy-decanoyl-ACP + NADP+ in the cytosol. 8-methyl-3-oxo-decanoyl-ACPNADP+ oxidoreductase (EC 1.1.1.100), encoded by SEEE4917_RS36725.
- 8-methyl-3-hydroxy-decanoyl-ACP => 8-methyl-trans-dec-2-enoyl-ACP + H2O in the cytosol. 8-methyl-3-hydroxy-decanoyl-ACP hydro-lyase (EC 4.2.1.59), no gene assigned.
- 8-methyl-trans-dec-2-enoyl-ACP + H+ + NADH => 8-methyl-decanoyl-ACP + NAD+ in the cytosol. 8-methyl-trans-dec-2-enoyl-ACPNAD+ oxidoreductase (A-specific) (EC 1.3.1.9), encoded by SEEE4917_RS34125.
- 8-methyl-decanoyl-ACP + H+ + Malonyl-[acyl-carrier protein] => 10-methyl-3-oxo-dodecanoyl-ACP + acyl carrier protein + CO2 in the cytosol. 8-methyl-decanoyl-ACPmalonyl-[acyl-carrier-protein] C-acyltransferase (decarboxylating) (EC 2.3.1.41), encoded by SEEE4917_RS36735 and SEEE4917_RS36715.
- 10-methyl-3-oxo-dodecanoyl-ACP + H+ + NADPH <=> 10-methyl-3-hydroxy-dodecanoyl-ACP + NADP+ in the cytosol. 10-methyl-3-oxo-dodecanoyl-ACPNADP+ oxidoreductase (EC 1.1.1.100), encoded by SEEE4917_RS36725.
- 10-methyl-3-hydroxy-dodecanoyl-ACP => 10-methyl-trans-dodec-2-enoyl-ACP + H2O in the cytosol. 10-methyl-3-hydroxy-dodecanoyl-ACP hydro-lyase (EC 4.2.1.59), no gene assigned.
- 10-methyl-trans-dodec-2-enoyl-ACP + H+ + NADH => 10-methyl-dodecanoyl-ACP + NAD+ in the cytosol. 10-methyl-trans-dodec-2-enoyl-ACPNAD+ oxidoreductase (A-specific) (EC 1.3.1.9), encoded by SEEE4917_RS34125.
- 4-methyl-pentanoyl-ACP + H+ + Malonyl-[acyl-carrier protein] => 6-methyl-3-oxo-heptanoyl-ACP + acyl carrier protein + CO2 in the cytosol. 4-methyl-pentanoyl-ACPmalonyl-[acyl-carrier-protein] C-acyltransferase (decarboxylating) (EC 2.3.1.41), encoded by SEEE4917_RS36715 and SEEE4917_RS36735.
- 6-methyl-3-oxo-heptanoyl-ACP + H+ + NADPH <=> 6-methyl-3-hydroxy-heptanoyl-ACP + NADP+ in the cytosol. 6-methyl-3-oxo-heptanoyl-ACPNADP+ oxidoreductase (EC 1.1.1.100), encoded by SEEE4917_RS36725.
- Butyryl-ACP (n-C4:0ACP) + H+ + Malonyl-[acyl-carrier protein] => 3-Oxohexanoyl-[acyl-carrier protein] + acyl carrier protein + CO2 in the cytosol. 3-oxoacyl-[acyl-carrier-protein] synthase (n-C6:0) (EC 2.3.1.41), encoded by (SEEE4917_RS36715 and SEEE4917_RS36735) or SEEE4917_RS25765.
- 3-Oxohexanoyl-[acyl-carrier protein] + H+ + NADPH <=> (R)-3-Hydroxyhexanoyl-[acyl-carrier protein] + NADP+ in the cytosol. 3-oxoacyl-[acyl-carrier-protein] reductase (n-C6:0) (EC 1.1.1.100), encoded by SEEE4917_RS36725.
- (R)-3-Hydroxyhexanoyl-[acyl-carrier protein] => H2O + trans-Hex-2-enoyl-[acyl-carrier protein] in the cytosol. 3-hydroxyacyl-[acyl-carrier-protein] dehydratase (n-C6:0) (EC 4.2.1.59), no gene assigned.
- H+ + NADH + trans-Hex-2-enoyl-[acyl-carrier protein] => Hexanoyl-ACP (n-C6:0ACP) + NAD+ in the cytosol. enoyl-[acyl-carrier-protein] reductase (NADH) (n-C6:0) (EC 1.3.1.9), encoded by SEEE4917_RS34125.
- H+ + Hexanoyl-ACP (n-C6:0ACP) + Malonyl-[acyl-carrier protein] => 3-Oxooctanoyl-[acyl-carrier protein] + acyl carrier protein + CO2 in the cytosol. 3-oxoacyl-[acyl-carrier-protein] synthase (n-C8:0) (EC 2.3.1.41), encoded by (SEEE4917_RS36715 and SEEE4917_RS36735) or SEEE4917_RS25765.
- 3-Oxooctanoyl-[acyl-carrier protein] + H+ + NADPH <=> (R)-3-Hydroxyoctanoyl-[acyl-carrier protein] + NADP+ in the cytosol. 3-oxoacyl-[acyl-carrier-protein] reductase (n-C8:0) (EC 1.1.1.100), encoded by SEEE4917_RS36725.
- (R)-3-Hydroxyoctanoyl-[acyl-carrier protein] => H2O + trans-Oct-2-enoyl-[acyl-carrier protein] in the cytosol. 3-hydroxyacyl-[acyl-carrier-protein] dehydratase (n-C8:0) (EC 4.2.1.59), no gene assigned.
- H+ + NADH + trans-Oct-2-enoyl-[acyl-carrier protein] => NAD+ + Octanoyl-ACP (n-C8:0ACP) in the cytosol. enoyl-[acyl-carrier-protein] reductase (NADH) (n-C8:0) (EC 1.3.1.9), encoded by SEEE4917_RS34125.
- 6-methyl-heptanoyl-ACP + H+ + Malonyl-[acyl-carrier protein] => 8-methyl-3-oxo-nonanoyl-ACP + acyl carrier protein + CO2 in the cytosol. 6-methyl-heptanoyl-ACPmalonyl-[acyl-carrier-protein] C-acyltransferase (decarboxylating) (EC 2.3.1.41), encoded by SEEE4917_RS36715 and SEEE4917_RS36735.
- 8-methyl-3-oxo-nonanoyl-ACP + H+ + NADPH <=> 8-methyl-3-hydroxy-nonanoyl-ACP + NADP+ in the cytosol. 8-methyl-3-oxo-nonanoyl-ACPNADP+ oxidoreductase (EC 1.1.1.100), encoded by SEEE4917_RS36725.
- 8-methyl-nonanoyl-ACP + H+ + Malonyl-[acyl-carrier protein] => 10-methyl-3-oxo-undecanoyl-ACP + acyl carrier protein + CO2 in the cytosol. 8-methyl-nonanoyl-ACPmalonyl-[acyl-carrier-protein] C-acyltransferase (decarboxylating) (EC 2.3.1.41), encoded by SEEE4917_RS36715 and SEEE4917_RS36735.
- 10-methyl-3-oxo-undecanoyl-ACP + H+ + NADPH <=> 10-methyl-3-hydroxy-undecanoyl-ACP + NADP+ in the cytosol. 10-methyl-3-oxo-undecanoyl-ACPNADP+ oxidoreductase (EC 1.1.1.100), encoded by SEEE4917_RS36725.
- Acetyl-ACP + H+ + Malonyl-[acyl-carrier protein] => acyl carrier protein + Acetoacetyl-ACP + CO2 in the cytosol. beta-ketoacyl-ACP synthase (EC 2.3.1.41), encoded by (SEEE4917_RS36735 and SEEE4917_RS36715) or SEEE4917_RS25765.
- Acetoacetyl-ACP + H+ + NADPH <=> (3R)-3-Hydroxyacyl-[acyl-carrier protein] + NADP+ in the cytosol. 3-oxoacyl-[acyl-carrier-protein] reductase (n-C4:0) (EC 1.1.1.100), encoded by SEEE4917_RS36725.
- (3R)-3-Hydroxyacyl-[acyl-carrier protein] => But-2-enoyl-[acyl-carrier protein] + H2O in the cytosol. 3-hydroxyacyl-[acyl-carrier-protein] dehydratase (n-C4:0) (EC 4.2.1.59), no gene assigned.
- But-2-enoyl-[acyl-carrier protein] + H+ + NADH => Butyryl-ACP (n-C4:0ACP) + NAD+ in the cytosol. enoyl-[acyl-carrier-protein] reductase (NADH) (n-C4:0) (EC 1.3.1.9), encoded by SEEE4917_RS34125.
- 12-methyl-trans-tridec-2-enoyl-ACP + H+ + NADH => 12-methyl-tridecanoyl-ACP + NAD+ in the cytosol. 12-methyl-trans-tridec-2-enoyl-ACPNAD+ oxidoreductase (A-specific) (EC 1.3.1.9), encoded by SEEE4917_RS34125.
- 14-methyl-trans-pentadec-2-enoyl-ACP + H+ + NADH => 14-methyl-pentadecanoyl-ACP + NAD+ in the cytosol. 14-methyl-trans-pentadec-2-enoyl-ACPNAD+ oxidoreductase (A-specific) (EC 1.3.1.9), encoded by SEEE4917_RS34125.
- 4-methyl-trans-pent-2-enoyl-ACP + H+ + NADH => 4-methyl-pentanoyl-ACP + NAD+ in the cytosol. 4-methyl-trans-pent-2-enoyl-ACPNAD+ oxidoreductase (A-specific) (EC 1.3.1.9), encoded by SEEE4917_RS34125.
- 6-methyl-trans-hept-2-enoyl-ACP + H+ + NADH => 6-methyl-heptanoyl-ACP + NAD+ in the cytosol. 6-methyl-trans-hept-2-enoyl-ACPNAD+ oxidoreductase (A-specific) (EC 1.3.1.9), encoded by SEEE4917_RS34125.
- 8-methyl-trans-non-2-enoyl-ACP + H+ + NADH => 8-methyl-nonanoyl-ACP + NAD+ in the cytosol. 8-methyl-trans-non-2-enoyl-ACPNAD+ oxidoreductase (A-specific) (EC 1.3.1.9), encoded by SEEE4917_RS34125.
- 2-Methylprop-2-enoyl-CoA + H2O => (S)-3-Hydroxyisobutyryl-CoA in the cytosol. 3-hydroxyacyl-CoA dehydratase (3-hydroxyisobutyryl-CoA) (EC 4.2.1.17), encoded by SEEE4917_RS25815 or SEEE4917_RS37450.
- 2-methylcrotonoyl-CoA(4-) + H2O <=> (2S,3S)-3-hydroxy-2-methylbutanoyl-CoA(4-) in the cytosol. 2-Methylprop-2-enoyl-CoA (2-Methylbut-2-enoyl-CoA) (EC 4.2.1.17), encoded by SEEE4917_RS25815 or SEEE4917_RS37450.
- (2S,3S)-3-hydroxy-2-methylbutanoyl-CoA(4-) + NAD+ <=> 2-methylacetoacetyl-CoA(4-) + H+ + NADH in the cytosol. 3-hydroxyacyl-CoA dehydrogenase (2-Methylacetoacetyl-CoA) (EC 1.1.1.35), encoded by (SEEE4917_RS25815 or SEEE4917_RS37450) and unknown gene.
- ATP + CoA + tetradecanoate (n-C14:0) => AMP + Diphosphate + Tetradecanoyl-CoA (n-C14:0CoA) in the cytosol. Fatty-Acid- Coenzyme A Ligase (Tetradecanoate) (EC 6.2.1.3), encoded by SEEE4917_RS40655.
- ATP + CoA + Hexadecanoate (n-C16:0) => AMP + Palmitoyl-CoA (n-C16:0CoA) + Diphosphate in the cytosol. C160 Fatty Acid Activation (EC 6.2.1.3), encoded by SEEE4917_RS40655.
- ATP + CoA + Hexadecenoate (n-C16:1) <=> AMP + Hexadecenoyl-CoA (n-C16:1CoA) + Diphosphate in the cytosol. Fatty-Acid- Coenzyme A Ligase (Hexadecenoate), encoded by SEEE4917_RS40655.
- ATP + CoA + octadecanoate (n-C18:0) => AMP + Diphosphate + Stearoyl-CoA (n-C18:0CoA) in the cytosol. C180 Fatty Acid Activation (EC 6.2.1.3), encoded by SEEE4917_RS40655.
- ATP + CoA + octadecenoate (n-C18:1) => AMP + Octadecenoyl-CoA (n-C18:1CoA) + Diphosphate in the cytosol. C181 Fatty Acid Activation (EC 6.2.1.3), encoded by SEEE4917_RS40655.
- ATP + CoA + Fatty acid (Anteiso-C15:0) <=> fa4coa,Anteiso-C15:0 CoA Anteisopentadecanoyl-CoA + AMP + Diphosphate in the cytosol. fatty-acid--CoA ligase (ANTEISO15) (EC 6.2.1.3), encoded by SEEE4917_RS40655.
- ATP + CoA + Fatty acid (Anteiso-C17:0) <=> fa12coa,Anteiso-C17:0 CoA Anteisoheptadecanoyl-CoA + AMP + Diphosphate in the cytosol. fatty-acid--CoA ligase (ANTEISO17) (EC 6.2.1.3), encoded by SEEE4917_RS40655.
- ATP + CoA + Fatty acid (Iso-C14:0) <=> AMP + fa1coa,Iso-C14:0 CoA Isotetradecanoyl-CoA + Diphosphate in the cytosol. fatty-acid--CoA ligase (ISO14) (EC 6.2.1.3), encoded by SEEE4917_RS40655.
- ATP + CoA + Fatty acid (Iso-C15:0) <=> AMP + fa3coa,Iso-C15:0 CoA Isopentadecanoyl-CoA + Diphosphate in the cytosol. fatty-acid--CoA ligase (ISO15) (EC 6.2.1.3), encoded by SEEE4917_RS40655.
- ATP + CoA + Fatty acid (iso-C16:0) <=> AMP + fa6coa,Iso-C16:0 CoA Isohexadecanoyl-CoA + Diphosphate in the cytosol. fatty-acid--CoA ligase (ISO16) (EC 6.2.1.3), encoded by SEEE4917_RS40655.
- ATP + CoA + Fatty acid (Iso-C17:0) <=> AMP + fa11coa, Iso-C17:0 CoA Isoheptadecanoyl-CoA + Diphosphate in the cytosol. fatty-acid--CoA ligase (ISO17) (EC 6.2.1.3), encoded by SEEE4917_RS40655.
- Acetoacetyl-CoA + H+ + NADH <=> (S)-3-hydroxybutanoyl-CoA(4-) + NAD+ in the cytosol. 3-hydroxyacyl-CoA dehydrogenase (acetoacetyl-CoA) (EC 1.1.1.35), encoded by (SEEE4917_RS37450 or SEEE4917_RS25815) and unknown gene.
- (S)-3-hydroxybutanoyl-CoA(4-) <=> crotonoyl-CoA(4-) + H2O in the cytosol. 3-hydroxyacyl-CoA dehydratase (3-hydroxybutanoyl-CoA) (EC 4.2.1.17), encoded by SEEE4917_RS37450 or SEEE4917_RS25815.
- 3-Oxohexanoyl-CoA + H+ + NADH <=> (S)-3-Hydroxyhexanoyl-CoA + NAD+ in the cytosol. 3-hydroxyacyl-CoA dehydrogenase (3-oxohexanoyl-CoA) (EC 1.1.1.35), encoded by (SEEE4917_RS25815 or SEEE4917_RS37450) and unknown gene.
- 3-Oxooctanoyl-CoA + H+ + NADH <=> (S)-3-Hydroxyoctanoyl-CoA + NAD+ in the cytosol. 3-hydroxyacyl-CoA dehydrogenase (3-oxooctanoyl-CoA) (EC 1.1.1.35), encoded by unknown gene and (SEEE4917_RS25815 or SEEE4917_RS37450).
- (S)-3-Hydroxyoctanoyl-CoA <=> H2O + trans-Oct-2-enoyl-CoA in the cytosol. 3-hydroxyacyl-CoA dehydratase (3-hydroxyoctanoyl-CoA) (EC 4.2.1.17), encoded by SEEE4917_RS25815 or SEEE4917_RS37450.
- 3-Oxodecanoyl-CoA + H+ + NADH <=> (S)-3-Hydroxydecanoyl-CoA + NAD+ in the cytosol. 3-hydroxyacyl-CoA dehydrogenase (3-oxodecanoyl-CoA) (EC 1.1.1.35), encoded by unknown gene and (SEEE4917_RS37450 or SEEE4917_RS25815).
- (S)-3-Hydroxydecanoyl-CoA <=> trans-Dec-2-enoyl-CoA + H2O in the cytosol. 3-hydroxyacyl-CoA dehydratase (3-hydroxydecanoyl-CoA) (EC 4.2.1.17), encoded by SEEE4917_RS37450 or SEEE4917_RS25815.
- 3-Oxododecanoyl-CoA + H+ + NADH <=> (S)-3-Hydroxydodecanoyl-CoA + NAD+ in the cytosol. 3-hydroxyacyl-CoA dehydrogenase (3-oxododecanoyl-CoA) (EC 1.1.1.35), encoded by (SEEE4917_RS37450 or SEEE4917_RS25815) and unknown gene.
- (S)-3-Hydroxydodecanoyl-CoA <=> trans-Dodec-2-enoyl-CoA + H2O in the cytosol. 3-hydroxyacyl-CoA dehydratase (3-hydroxydodecanoyl-CoA) (EC 4.2.1.17), encoded by SEEE4917_RS37450 or SEEE4917_RS25815.
- 3-Oxotetradecanoyl-CoA + H+ + NADH <=> (S)-3-Hydroxytetradecanoyl-CoA + NAD+ in the cytosol. 3-hydroxyacyl-CoA dehydrogenase (3-oxotetradecanoyl-CoA) (EC 1.1.1.35), encoded by unknown gene and (SEEE4917_RS25815 or SEEE4917_RS37450).
- (S)-3-Hydroxytetradecanoyl-CoA <=> H2O + trans-Tetradec-2-enoyl-CoA in the cytosol. 3-hydroxyacyl-CoA dehydratase (3-hydroxytetradecanoyl-CoA) (EC 4.2.1.17), encoded by SEEE4917_RS25815 or SEEE4917_RS37450.
- 3-oxopalmitoyl-CoA(4-) + H+ + NADH <=> (S)-3-Hydroxyhexadecanoyl-CoA + NAD+ in the cytosol. 3-hydroxyacyl-CoA dehydrogenase (3-oxohexadecanoyl-CoA) (EC 1.1.1.35), encoded by (SEEE4917_RS37450 or SEEE4917_RS25815) and unknown gene.
- (S)-3-Hydroxyhexadecanoyl-CoA <=> H2O + trans-Hexadec-2-enoyl-CoA in the cytosol. 3-hydroxyacyl-CoA dehydratase (3-hydroxyhexadecanoyl-CoA) (EC 4.2.1.17), encoded by SEEE4917_RS25815 or SEEE4917_RS37450.
- (3S)-3-Hydroxyadipyl-CoA + NAD+ => H+ + NADH + 3-Oxoadipyl-CoA in the cytosol. 3-hydroxyadipyl-CoA dehydrogenase (NADH) (EC 1.1.1.35), encoded by (SEEE4917_RS25815 or SEEE4917_RS37450) and unknown gene.

Genes: SEEE4917_RS36725, SEEE4917_RS36735, SEEE4917_RS36715, SEEE4917_RS25765, SEEE4917_RS34125, SEEE4917_RS37450, SEEE4917_RS25815, SEEE4917_RS40655